Brevibacterium casei S18 (Tharos-ux/miscoto_tp): Glycerophospholipid metabolism
Organism: Brevibacterium casei S18
139 reactions and 24 genes.

- Dodecanoyl-ACP (n-C12:0ACP) + 1-acyl-sn-glycerol 3-phosphate(2-) -> acyl carrier protein + 1,2-didodecanoyl-sn-glycerol 3-phosphate in the cytosol. 1-tetradecanoyl-sn-glycerol 3-phosphate O-acyltransferase (n-C12:0) (EC 2.3.1.51), encoded by g.25726.CDS.660 or g.25726.CDS.1112 or g.25726.CDS.1929.
- 2-methylbutanoyl-CoA(4-) + acyl carrier protein <-> Coenzyme A + 2-methylbutanoyl-ACP,2-methylbutyryl-ACP in the cytosol. 2-methylbutanoyl-CoA[acyl-carrier-protein] transferase (EC 2.3.1.180), encoded by g.25726.CDS.991.
- Coenzyme A + 14-methyl-hexa-decanoyl-ACP <-> acyl carrier protein + fa12coa,Anteiso-C17:0 CoA Anteisoheptadecanoyl-CoA in the cytosol. 14-methyl-hexa-decanoyl-ACP[acyl-carrier-protein] transferase (EC 2.3.1.180), encoded by g.25726.CDS.991.
- Coenzyme A + 12-methyl-tetra-decanoyl-ACP <-> acyl carrier protein + fa4coa,Anteiso-C15:0 CoA Anteisopentadecanoyl-CoA in the cytosol. 12-methyl-tetra-decanoyl-ACP[acyl-carrier-protein] transferase (EC 2.3.1.180), encoded by g.25726.CDS.991.
- acyl carrier protein + isobutyryl-CoA(4-) <-> Coenzyme A + 2-methylpropionyl-ACP,isobutyryl-ACP in the cytosol. 2-methylpropionyl-CoA[acyl-carrier-protein] transferase (EC 2.3.1.180), encoded by g.25726.CDS.991.
- Coenzyme A + 14-methyl-pentadecanoyl-ACP <-> acyl carrier protein + fa6coa,Iso-C16:0 CoA Isohexadecanoyl-CoA in the cytosol. 14-methyl-pentadecanoyl-ACP[acyl-carrier-protein] transferase (EC 2.3.1.180), encoded by g.25726.CDS.991.
- Coenzyme A + 15-methyl-hexa-decanoyl-ACP <-> acyl carrier protein + fa11coa, Iso-C17:0 CoA Isoheptadecanoyl-CoA in the cytosol. 15-methyl-hexa-decanoyl-ACP[acyl-carrier-protein] transferase (EC 2.3.1.180), encoded by g.25726.CDS.991.
- Coenzyme A + 13-methyl-tetra-decanoyl-ACP <-> acyl carrier protein + fa3coa,Iso-C15:0 CoA Isopentadecanoyl-CoA in the cytosol. 13-methyl-tetra-decanoyl-ACP[acyl-carrier-protein] transferase (EC 2.3.1.180), encoded by g.25726.CDS.991.
- Coenzyme A + 12-methyl-tridecanoyl-ACP <-> acyl carrier protein + fa1coa,Iso-C14:0 CoA Isotetradecanoyl-CoA in the cytosol. 12-methyl-tridecanoyl-ACP[acyl-carrier-protein] transferase (EC 2.3.1.180), encoded by g.25726.CDS.991.
- acyl carrier protein + Isovaleryl-CoA <-> Coenzyme A + 3-methylbutanoyl-ACP,isovaleryl-ACP in the cytosol. 3-methylbutanoyl-CoA[acyl-carrier-protein] transferase (EC 2.3.1.180), encoded by g.25726.CDS.991.
- Coenzyme A + Palmitoyl-ACP (n-C16:0ACP) <-> acyl carrier protein + Palmitoyl-CoA (n-C16:0CoA) in the cytosol. hexadecanoyl-ACP[acyl-carrier-protein] transferase (EC 2.3.1.180), encoded by g.25726.CDS.991.
- Coenzyme A + Octadecanoyl-ACP (n-C18:0ACP) <-> acyl carrier protein + Stearoyl-CoA (n-C18:0CoA) in the cytosol. stearyl-ACP[acyl-carrier-protein] transferase (EC 2.3.1.180), encoded by g.25726.CDS.991.
- Coenzyme A + Myristoyl-ACP (n-C14:0ACP) <-> acyl carrier protein + Tetradecanoyl-CoA (n-C14:0CoA) in the cytosol. tetradecanoyl-ACP[acyl-carrier-protein] transferase (EC 2.3.1.180), encoded by g.25726.CDS.991.
- Tetradecanoyl-CoA (n-C14:0CoA) + 1-tetradecanoyl-sn-glycerol 3-phosphate -> Coenzyme A + 1,2-ditetradecanoyl-sn-glycerol 3-phosphate in the cytosol. myristoyl-1-acylglycerol-3-phosphate O-acyltransferase (EC 2.3.1.51), encoded by g.25726.CDS.1929 or g.25726.CDS.1112 or g.25726.CDS.660.
- proton + 1,2-ditetradecanoyl-sn-glycerol 3-phosphate + CTP -> Diphosphate + CDP-1,2-ditetradecanoylglycerol in the cytosol. CDP-diacylglycerol synthetase (n-C14:0) (EC 2.7.7.41), encoded by g.25726.CDS.1417.
- CDP-1,2-ditetradecanoylglycerol + Glycerol 3-phosphate -> proton + CMP + Phosphatidylglycerophosphate (ditetradecanoyl, n-C14:0) in the cytosol. Phosphatidylglycerol synthase (n-C14:0) (EC 2.7.8.5), encoded by g.25726.CDS.907 or g.25726.CDS.2267 or g.25726.CDS.1210.
- L-serine + CDP-1,2-ditetradecanoylglycerol -> proton + CMP + phosphatidylserine (ditetradecanoyl, n-C14:0) in the cytosol. Phosphatidylserine syntase (n-C14:0) (EC 2.7.8.8), no gene assigned.
- proton + phosphatidylserine (ditetradecanoyl, n-C14:0) -> carbon dioxide + phosphatidylethanolamine (ditetradecanoyl, n-C14:0) in the cytosol. Phosphatidylserine decarboxylase (n-C14:0) (EC 4.1.1.65), no gene assigned.
- Stearoyl-CoA (n-C18:0CoA) + 1-octadecanoyl-sn-glycerol 3-phosphate -> Coenzyme A + 1,2-dioctadecanoyl-sn-glycerol 3-phosphate in the cytosol. stearoyl-1-acylglycerol-3-phosphate O-acyltransferase (EC 2.3.1.51), encoded by g.25726.CDS.1929 or g.25726.CDS.660 or g.25726.CDS.1112.
- proton + 1,2-dioctadecanoyl-sn-glycerol 3-phosphate + CTP -> Diphosphate + CDP-1,2-dioctadecanoylglycerol in the cytosol. CDP-diacylglycerol synthetase (n-C18:0) (EC 2.7.7.41), encoded by g.25726.CDS.1417.
- CDP-1,2-dioctadecanoylglycerol + Glycerol 3-phosphate -> proton + CMP + Phosphatidylglycerophosphate (dioctadecanoyl, n-C18:0) in the cytosol. Phosphatidylglycerol synthase (n-C18:0) (EC 2.7.8.5), encoded by g.25726.CDS.1210 or g.25726.CDS.2267 or g.25726.CDS.907.
- Water + Phosphatidylglycerophosphate (dioctadecanoyl, n-C18:0) -> hydrogenphosphate + Phosphatidylglycerol (dioctadecanoyl, n-C18:0) in the cytosol. phosphatidylglycerol phosphate phosphatase (n-C18:0) (EC 3.1.3.27), encoded by unknown gene.
- 2 Phosphatidylglycerol (dioctadecanoyl, n-C18:0) <-> Glycerol + cardiolipin (tetraoctadecanoyl, n-C18:0) in the cytosol. stearoyl-cardiolipin synthase (EC 2.7.8.-), encoded by g.25726.CDS.2725 or g.25726.CDS.3015.
- 2 Phosphatidylglycerol (ditetradecanoyl, n-C14:0) <-> Glycerol + cardiolipin (tetratetradecanoyl, n-C14:0) in the cytosol. myristoyl-cardiolipin synthase (EC 2.7.8.-), encoded by g.25726.CDS.3015 or g.25726.CDS.2725.
- 2 Phosphatidylglycerol (dihexadecanoyl, n-C16:0) <-> Glycerol + cardiolipin (tetrahexadecanoyl, n-C16:0) in the cytosol. palmitoyl-cardiolipin synthase (EC 2.7.8.-), encoded by g.25726.CDS.2725 or g.25726.CDS.3015.
- 2 Phosphatidylglycerol (12-methyl-tetradecanoyl, anteiso-C15) <-> Glycerol + cardiolipin (12-methyl-tetradecanoyl, anteiso-C15) in the cytosol. anteisopentadecanoyl-cardiolipin synthase (EC 2.7.8.-), encoded by g.25726.CDS.2725 or g.25726.CDS.3015.
- 2 Phosphatidylglycerol (14-methyl-hexadecanoyl, anteiso-C17) <-> Glycerol + cardiolipin (14-methyl-hexadecanoyl, anteiso-C17) in the cytosol. anteisoheptadecanoyl-cardiolipin synthase (EC 2.7.8.-), encoded by g.25726.CDS.3015 or g.25726.CDS.2725.
- 2 Phosphatidylglycerol (12-methyltridecanoyl, iso-C14) <-> Glycerol + cardiolipin (12-methyl-tridecanoyl, iso-C14) in the cytosol. isotetradecanoyl-cardiolipin synthase (EC 2.7.8.-), encoded by g.25726.CDS.2725 or g.25726.CDS.3015.
- 2 Phosphatidylglycerol (13-methyltetradecanoyl, iso-C15) <-> Glycerol + cardiolipin (13-methyl-tetradecanoyl, iso-C15) in the cytosol. isopentadecanoyl-cardiolipin synthase (EC 2.7.8.-), encoded by g.25726.CDS.3015 or g.25726.CDS.2725.
- 2 Phosphatidylglycerol (14-methylpentadecanoyl, iso-C16) <-> Glycerol + cardiolipin (14-methyl-pentadecanoyl, iso-C16) in the cytosol. isohexadecanoyl-cardiolipin synthase (EC 2.7.8.-), encoded by g.25726.CDS.3015 or g.25726.CDS.2725.
- 2 Phosphatidylglycerol (15-methyl-hexadecanoyl, iso-C17) <-> Glycerol + cardiolipin (15-methyl-hexadecanoyl, iso-C17) in the cytosol. isoheptadecanoyl-cardiolipin synthase (EC 2.7.8.-), encoded by g.25726.CDS.3015 or g.25726.CDS.2725.
- Nicotinamide adenine dinucleotide + Glycerol -> proton + Nicotinamide adenine dinucleotide - reduced + glycerone in the cytosol. Glycerol dehydrogenase (EC 1.1.1.6), encoded by g.25726.CDS.299 or g.25726.CDS.299.
- ATP + glycerone -> proton + ADP + Dihydroxyacetone phosphate in the cytosol. dihydroxyacetone kinase (EC 2.7.1.29), encoded by g.25726.CDS.2197.
- Water + Dihydroxyacetone phosphate -> hydrogenphosphate + glycerone in the cytosol. alkaline phosphatase (EC 3.1.3.1), encoded by g.25726.CDS.2875.
- Nicotinamide adenine dinucleotide + Glycerol 3-phosphate <-> proton + Nicotinamide adenine dinucleotide - reduced + Dihydroxyacetone phosphate in the cytosol. glycerol-3-phosphate dehydrogenase (NAD) (EC 1.1.1.94), encoded by g.25726.CDS.1182 or g.25726.CDS.1182.
- Nicotinamide adenine dinucleotide phosphate + Glycerol 3-phosphate <-> proton + Nicotinamide adenine dinucleotide phosphate - reduced + Dihydroxyacetone phosphate in the cytosol. glycerol-3-phosphate dehydrogenase (NADP) (EC 1.1.1.94), encoded by g.25726.CDS.1182 or g.25726.CDS.1182.
- ATP + Glycerol -> proton + ADP + Glycerol 3-phosphate in the cytosol. glycerol kinase (EC 2.1.4.1), encoded by g.25726.CDS.2567.
- Myristoyl-ACP (n-C14:0ACP) + Glycerol 3-phosphate -> acyl carrier protein + 1-tetradecanoyl-sn-glycerol 3-phosphate in the cytosol. glycerol-3-phosphate acyltransferase (C14:0) (EC 2.3.1.15), no gene assigned.
- Myristoyl-ACP (n-C14:0ACP) + 1-tetradecanoyl-sn-glycerol 3-phosphate -> acyl carrier protein + 1,2-ditetradecanoyl-sn-glycerol 3-phosphate in the cytosol. 1-tetradecanoyl-sn-glycerol 3-phosphate O-acyltransferase (n-C14:0) (EC 2.3.1.51), encoded by g.25726.CDS.660 or g.25726.CDS.1112 or g.25726.CDS.1929.
- Water + 1-tetradecanoyl-sn-glycerol 3-phosphate -> proton + tetradecanoate (n-C14:0) + Glycerol 3-phosphate in the cytosol. Lysophospholipase L1 (2-acylglycerophosphotidate, n-C14:0) (EC 3.1.1.5), encoded by g.25726.CDS.2264 or g.25726.CDS.2551.
- Octadecanoyl-ACP (n-C18:0ACP) + Glycerol 3-phosphate -> acyl carrier protein + 1-octadecanoyl-sn-glycerol 3-phosphate in the cytosol. glycerol-3-phosphate acyltransferase (C18:0) (EC 2.3.1.15), no gene assigned.
- Octadecanoyl-ACP (n-C18:0ACP) + 1-octadecanoyl-sn-glycerol 3-phosphate -> acyl carrier protein + 1,2-dioctadecanoyl-sn-glycerol 3-phosphate in the cytosol. 1-octadecanoyl-sn-glycerol 3-phosphate O-acyltransferase (n-C18:0) (EC 2.3.1.51), encoded by g.25726.CDS.1929 or g.25726.CDS.660 or g.25726.CDS.1112.
- Water + 1-octadecanoyl-sn-glycerol 3-phosphate -> proton + octadecanoate (n-C18:0) + Glycerol 3-phosphate in the cytosol. Lysophospholipase L1 (2-acylglycerophosphotidate, n-C18:0) (EC 3.1.1.5), encoded by g.25726.CDS.2551 or g.25726.CDS.2264.
- fa12coa,Anteiso-C17:0 CoA Anteisoheptadecanoyl-CoA + Glycerol 3-phosphate -> Coenzyme A + 1-anteisoheptadecanoyl-sn-glycerol 3-phosphate (14-methyl-hexadecanoyl, anteiso-C17) in the cytosol. anteisoheptadecanoyl-glycerol-3-phosphate O-acyltransferase (EC 2.3.1.15), encoded by unknown gene.
- 1-anteisoheptadecanoyl-sn-glycerol 3-phosphate (14-methyl-hexadecanoyl, anteiso-C17) + fa12coa,Anteiso-C17:0 CoA Anteisoheptadecanoyl-CoA -> Coenzyme A + 1,2-dianteisoheptadecanoyl-sn-glycerol 3-phosphate (14-methyl-hexadecanoyl, anteiso-C17) in the cytosol. anteisoheptadecanoyl-1-acylglycerol-3-phosphate O-acyltransferase (EC 2.3.1.51), encoded by g.25726.CDS.1929 or g.25726.CDS.1112 or g.25726.CDS.660.
- proton + 1,2-dianteisoheptadecanoyl-sn-glycerol 3-phosphate (14-methyl-hexadecanoyl, anteiso-C17) + CTP -> Diphosphate + CDP-1,2-dianteisoheptadecanoylglycerol (14-methyl-hexadecanoyl, anteiso-C17) in the cytosol. anteisoheptadecanoyl-phosphatidate cytidylyltransferase (EC 2.7.7.41), encoded by g.25726.CDS.1417.
- CDP-1,2-dianteisoheptadecanoylglycerol (14-methyl-hexadecanoyl, anteiso-C17) + Glycerol 3-phosphate -> proton + CMP + Phosphatidylglycerophosphate (14-methyl-hexadecanoyl, anteiso-C17) in the cytosol. anteisoheptadecanoyl-CDPdiacylglycerolsn-glycerol-3-phosphate 3-phosphatidyltransferase (EC 2.7.8.5), encoded by g.25726.CDS.1210 or g.25726.CDS.907 or g.25726.CDS.2267.
- Water + Phosphatidylglycerophosphate (14-methyl-hexadecanoyl, anteiso-C17) -> hydrogenphosphate + Phosphatidylglycerol (14-methyl-hexadecanoyl, anteiso-C17) in the cytosol. anteisoheptadecanoyl-Phosphatidylglycerophosphate phosphohydrolase (EC 3.1.3.27), encoded by unknown gene.
- L-serine + CDP-1,2-dianteisoheptadecanoylglycerol (14-methyl-hexadecanoyl, anteiso-C17) -> proton + CMP + Phosphatidylserine (14-methyl-hexadecanoyl, anteiso-C17) in the cytosol. anteisoheptadecanoyl-CDPdiacylglycerol-serine O-phosphatidyltransferase (EC 2.7.8.8), encoded by unknown gene.
- proton + Phosphatidylserine (14-methyl-hexadecanoyl, anteiso-C17) -> carbon dioxide + Phosphatidylethanolamine (14-methyl-hexadecanoyl, anteiso-C17) in the cytosol. anteisoheptadecanoyl-phosphatidylserine decarboxylase (EC 4.1.1.65), encoded by unknown gene.
- fa11coa, Iso-C17:0 CoA Isoheptadecanoyl-CoA + Glycerol 3-phosphate -> Coenzyme A + 1-isoheptadecanoyl-sn-glycerol 3-phosphate (15-methyl-hexadecanoyl, iso-C17) in the cytosol. isoheptadecanoyl-glycerol-3-phosphate O-acyltransferase (EC 2.3.1.15), encoded by unknown gene.
- fa11coa, Iso-C17:0 CoA Isoheptadecanoyl-CoA + 1-isoheptadecanoyl-sn-glycerol 3-phosphate (15-methyl-hexadecanoyl, iso-C17) -> Coenzyme A + 1,2-diisoheptadecanoyl-sn-glycerol 3-phosphate (15-methyl-hexadecanoyl, iso-C17) in the cytosol. isoheptadecanoyl-1-acylglycerol-3-phosphate O-acyltransferase (EC 2.3.1.51), encoded by g.25726.CDS.1112 or g.25726.CDS.660 or g.25726.CDS.1929.
- proton + 1,2-diisoheptadecanoyl-sn-glycerol 3-phosphate (15-methyl-hexadecanoyl, iso-C17) + CTP -> Diphosphate + CDP-1,2-diisoheptadecanoylglycerol (15-methyl-hexadecanoyl, iso-C17) in the cytosol. isoheptadecanoyl-phosphatidate cytidylyltransferase (EC 2.7.7.41), encoded by g.25726.CDS.1417.
- CDP-1,2-diisoheptadecanoylglycerol (15-methyl-hexadecanoyl, iso-C17) + Glycerol 3-phosphate -> proton + CMP + Phosphatidylglycerophosphate (15-methyl-hexadecanoyl, iso-C17) in the cytosol. isoheptadecanoyl-CDPdiacylglycerolsn-glycerol-3-phosphate 3-phosphatidyltransferase (EC 2.7.8.5), encoded by g.25726.CDS.1210 or g.25726.CDS.907 or g.25726.CDS.2267.
- Water + Phosphatidylglycerophosphate (15-methyl-hexadecanoyl, iso-C17) -> hydrogenphosphate + Phosphatidylglycerol (15-methyl-hexadecanoyl, iso-C17) in the cytosol. isoheptadecanoyl-Phosphatidylglycerophosphate phosphohydrolase (EC 3.1.3.27), encoded by unknown gene.
- L-serine + CDP-1,2-diisoheptadecanoylglycerol (15-methyl-hexadecanoyl, iso-C17) -> proton + CMP + Phosphatidylserine (15-methyl-hexadecanoyl, iso-C17) in the cytosol. isoheptadecanoyl-CDPdiacylglycerol-serine O-phosphatidyltransferase (EC 2.7.8.8), encoded by unknown gene.
- proton + Phosphatidylserine (15-methyl-hexadecanoyl, iso-C17) -> carbon dioxide + Phosphatidylethanolamine (15-methyl-hexadecanoyl, iso-C17) in the cytosol. isoheptadecanoyl-phosphatidylserine decarboxylase (EC 4.1.1.65), encoded by unknown gene.
- proton + CTP + Glycerol 3-phosphate -> Diphosphate + CDPglycerol in the cytosol. glycerol-3-phosphate cytidylyltransferase (EC 2.7.7.39), encoded by g.25726.CDS.510.
- Flavin adenine dinucleotide oxidized + Glycerol 3-phosphate -> Flavin adenine dinucleotide reduced + Dihydroxyacetone phosphate in the cytosol. glycerol 3 phosphate dehydrogenase FAD irreversible, encoded by g.25726.CDS.2558.
- CDP-1,2-didodecanoylglycerol + Glycerol 3-phosphate -> proton + CMP + Phosphatidylglycerophosphate (didodecanoyl, n-C12:0) in the cytosol. Phosphatidylglycerol synthase (n-C12:0) (EC 2.7.8.5), encoded by g.25726.CDS.907 or g.25726.CDS.2267 or g.25726.CDS.1210.
- CDP-1,2-ditetradec-7-enoylglycerol + Glycerol 3-phosphate -> proton + CMP + Phosphatidylglycerophosphate (ditetradec-7-enoyl, n-C14:1) in the cytosol. Phosphatidylglycerol synthase (n-C14:1) (EC 2.7.8.5), encoded by g.25726.CDS.1210 or g.25726.CDS.907 or g.25726.CDS.2267.
- CDP-1,2-dihexadecanoylglycerol + Glycerol 3-phosphate -> proton + CMP + Phosphatidylglycerophosphate (dihexadecanoyl, n-C16:0) in the cytosol. Phosphatidylglycerol synthase (n-C16:0) (EC 2.7.8.5), encoded by g.25726.CDS.1210 or g.25726.CDS.2267 or g.25726.CDS.907.
- CDP-1,2-dihexadec-9-enoylglycerol + Glycerol 3-phosphate -> proton + CMP + Phosphatidylglycerophosphate (dihexadec-9-enoyl, n-C16:1) in the cytosol. Phosphatidylglycerol synthase (n-C16:1) (EC 2.7.8.5), encoded by g.25726.CDS.1210 or g.25726.CDS.907 or g.25726.CDS.2267.
- CDP-1,2-dioctadec-11-enoylglycerol + Glycerol 3-phosphate -> proton + CMP + Phosphatidylglycerophosphate (dioctadec-11-enoyl, n-C18:1) in the cytosol. Phosphatidylglycerol synthase (n-C18:1) (EC 2.7.8.5), encoded by g.25726.CDS.2267 or g.25726.CDS.907 or g.25726.CDS.1210.
- CDP-1,2-dianteisopentadecanoylglycerol (12-methyl-tetradecanoyl, anteiso-C15) + Glycerol 3-phosphate -> proton + CMP + Phosphatidylglycerophosphate (12-methyl-tetradecanoyl, anteiso-C15) in the cytosol. anteisopentadecanoyl-CDPdiacylglycerolsn-glycerol-3-phosphate 3-phosphatidyltransferase (EC 2.7.8.5), encoded by g.25726.CDS.907 or g.25726.CDS.2267 or g.25726.CDS.1210.
- CDP-1,2-diisotetradecanoylglycerol (12-methyl-tridecanoyl, iso-C14) + Glycerol 3-phosphate -> proton + CMP + Phosphatidylglycerophosphate (12-methyltridecanoyl, iso-C14) in the cytosol. isotetradecanoyl-CDPdiacylglycerolsn-glycerol-3-phosphate 3-phosphatidyltransferase (EC 2.7.8.5), encoded by g.25726.CDS.907 or g.25726.CDS.2267 or g.25726.CDS.1210.
- CDP-1,2-diisopentadecanoylglycerol (13-methyl-tetradecanoyl, iso-C15) + Glycerol 3-phosphate -> proton + CMP + Phosphatidylglycerophosphate (13-methyltetradecanoyl, iso-C15) in the cytosol. isopentadecanoyl-CDPdiacylglycerolsn-glycerol-3-phosphate 3-phosphatidyltransferase (EC 2.7.8.5), encoded by g.25726.CDS.2267 or g.25726.CDS.907 or g.25726.CDS.1210.
- CDP-1,2-diisohexadecanoylglycerol (14-methyl-pentadecanoyl, iso-C16) + Glycerol 3-phosphate -> proton + CMP + Phosphatidylglycerophosphate (14-methylpentadecanoyl, iso-C16) in the cytosol. isohexadecanoyl-CDPdiacylglycerolsn-glycerol-3-phosphate 3-phosphatidyltransferase (EC 2.7.8.5), encoded by g.25726.CDS.907 or g.25726.CDS.2267 or g.25726.CDS.1210.
- L-serine + CDP-1,2-dioctadecanoylglycerol -> proton + CMP + phosphatidylserine (dioctadecanoyl, n-C18:0) in the cytosol. Phosphatidylserine syntase (n-C18:0) (EC 2.7.8.8), encoded by unknown gene.
- proton + phosphatidylserine (dioctadecanoyl, n-C18:0) -> carbon dioxide + phosphatidylethanolamine (dioctadecanoyl, n-C18:0) in the cytosol. Phosphatidylserine decarboxylase (n-C18:0) (EC 4.1.1.65), encoded by unknown gene.
- Palmitoyl-CoA (n-C16:0CoA) + 1-hexadecanoyl-sn-glycerol 3-phosphate -> Coenzyme A + 1,2-dihexadecanoyl-sn-glycerol 3-phosphate in the cytosol. palmitoyl-1-acylglycerol-3-phosphate O-acyltransferase (EC 2.3.1.51), encoded by g.25726.CDS.1929 or g.25726.CDS.660 or g.25726.CDS.1112.
- proton + 1,2-dihexadecanoyl-sn-glycerol 3-phosphate + CTP -> Diphosphate + CDP-1,2-dihexadecanoylglycerol in the cytosol. CDP-diacylglycerol synthetase (n-C16:0) (EC 2.7.7.41), encoded by g.25726.CDS.1417.
- L-serine + CDP-1,2-dihexadecanoylglycerol -> proton + CMP + phosphatidylserine (dihexadecanoyl, n-C16:0) in the cytosol. Phosphatidylserine syntase (n-C16:0) (EC 2.7.8.8), no gene assigned.
- proton + phosphatidylserine (dihexadecanoyl, n-C16:0) -> carbon dioxide + phosphatidylethanolamine (dihexadecanoyl, n-C16:0) in the cytosol. Phosphatidylserine decarboxylase (n-C16:0) (EC 4.1.1.65), no gene assigned.
- fa1coa,Iso-C14:0 CoA Isotetradecanoyl-CoA + 1-isotetradecanoyl-sn-glycerol 3-phosphate (12-methyl-tridecanoyl, iso-C14) -> proton + Coenzyme A + 1,2-diisotetradecanoyl-sn-glycerol 3-phosphate (12-methyl-tridecanoyl, iso-C14) in the cytosol. isotetradecanoyl-1-acylglycerol-3-phosphate O-acyltransferase (EC 2.3.1.51), encoded by g.25726.CDS.1112 or g.25726.CDS.660 or g.25726.CDS.1929.
- proton + 1,2-diisotetradecanoyl-sn-glycerol 3-phosphate (12-methyl-tridecanoyl, iso-C14) + CTP -> Diphosphate + CDP-1,2-diisotetradecanoylglycerol (12-methyl-tridecanoyl, iso-C14) in the cytosol. isotetradecanoyl-phosphatidate cytidylyltransferase (EC 2.7.7.41), encoded by g.25726.CDS.1417.
- fa3coa,Iso-C15:0 CoA Isopentadecanoyl-CoA + 1-isopentadecanoyl-sn-glycerol 3-phosphate (13-methyl-tetradecanoyl, iso-C15) -> proton + Coenzyme A + 1,2-diisopentadecanoyl-sn-glycerol 3-phosphate (13-methyl-tetradecanoyl, iso-C15) in the cytosol. isopentadecanoyl-1-acylglycerol-3-phosphate O-acyltransferase (EC 2.3.1.51), encoded by g.25726.CDS.1112 or g.25726.CDS.660 or g.25726.CDS.1929.
- proton + 1,2-diisopentadecanoyl-sn-glycerol 3-phosphate (13-methyl-tetradecanoyl, iso-C15) + CTP -> Diphosphate + CDP-1,2-diisopentadecanoylglycerol (13-methyl-tetradecanoyl, iso-C15) in the cytosol. isopentadecanoyl-phosphatidate cytidylyltransferase (EC 2.7.7.41), encoded by g.25726.CDS.1417.
- fa6coa,Iso-C16:0 CoA Isohexadecanoyl-CoA + 1-isohexadecanoyl-sn-glycerol 3-phosphate (14-methyl-pentadecanoyl, iso-C16) -> proton + Coenzyme A + 1,2-diisohexadecanoyl-sn-glycerol 3-phosphate (14-methyl-pentadecanoyl, iso-C16) in the cytosol. isohexadecanoyl-1-acylglycerol-3-phosphate O-acyltransferase (EC 2.3.1.51), encoded by g.25726.CDS.660 or g.25726.CDS.1112 or g.25726.CDS.1929.
- proton + 1,2-diisohexadecanoyl-sn-glycerol 3-phosphate (14-methyl-pentadecanoyl, iso-C16) + CTP -> Diphosphate + CDP-1,2-diisohexadecanoylglycerol (14-methyl-pentadecanoyl, iso-C16) in the cytosol. isohexadecanoyl-phosphatidate cytidylyltransferase (EC 2.7.7.41), encoded by g.25726.CDS.1417.
- 1-anteisopentadecanoyl-sn-glycerol 3-phosphate (12-methyl-tetradecanoyl, anteiso-C15) + fa4coa,Anteiso-C15:0 CoA Anteisopentadecanoyl-CoA -> proton + Coenzyme A + 1,2-dianteisopentadecanoyl-sn-glycerol 3-phosphate (12-methyl-tetradecanoyl, anteiso-C15) in the cytosol. anteisopentadecanoyl-1-acylglycerol-3-phosphate O-acyltransferase (EC 2.3.1.51), encoded by g.25726.CDS.1929 or g.25726.CDS.660 or g.25726.CDS.1112.
- proton + 1,2-dianteisopentadecanoyl-sn-glycerol 3-phosphate (12-methyl-tetradecanoyl, anteiso-C15) + CTP -> Diphosphate + CDP-1,2-dianteisopentadecanoylglycerol (12-methyl-tetradecanoyl, anteiso-C15) in the cytosol. anteisopentadecanoyl-phosphatidate cytidylyltransferase (EC 2.7.7.41), encoded by g.25726.CDS.1417.
- proton + CTP + 1,2-didodecanoyl-sn-glycerol 3-phosphate -> Diphosphate + CDP-1,2-didodecanoylglycerol in the cytosol. CDP-diacylglycerol synthetase (n-C12:0) (EC 2.7.7.41), encoded by g.25726.CDS.1417.
- L-serine + CDP-1,2-didodecanoylglycerol -> proton + CMP + phosphatidylserine (didodecanoyl, n-C12:0) in the cytosol. Phosphatidylserine syntase (n-C12:0) (EC 2.7.8.8), no gene assigned.
- proton + phosphatidylserine (didodecanoyl, n-C12:0) -> carbon dioxide + phosphatidylethanolamine (didodecanoyl, n-C12:0) in the cytosol. Phosphatidylserine decarboxylase (n-C12:0) (EC 4.1.1.65), no gene assigned.
- cis-tetradec-7-enoyl-[acyl-carrier protein] (n-C14:1) + 1-tetradec-7-enoyl-sn-glycerol 3-phosphate -> acyl carrier protein + 1,2-ditetradec-7-enoyl-sn-glycerol 3-phosphate in the cytosol. 1-tetradec-7-enoyl-sn-glycerol 3-phosphate O-acyltransferase (n-C14:1) (EC 2.3.1.51), encoded by g.25726.CDS.1929 or g.25726.CDS.1112 or g.25726.CDS.660.
- proton + CTP + 1,2-ditetradec-7-enoyl-sn-glycerol 3-phosphate -> Diphosphate + CDP-1,2-ditetradec-7-enoylglycerol in the cytosol. CDP-diacylglycerol synthetase (n-C14:1) (EC 2.7.7.41), encoded by g.25726.CDS.1417.
- Palmitoyl-ACP (n-C16:0ACP) + 1-hexadecanoyl-sn-glycerol 3-phosphate -> acyl carrier protein + 1,2-dihexadecanoyl-sn-glycerol 3-phosphate in the cytosol. 1-hexadecanoyl-sn-glycerol 3-phosphate O-acyltransferase (n-C16:0) (EC 2.3.1.51), encoded by g.25726.CDS.1112 or g.25726.CDS.660 or g.25726.CDS.1929.
- cis-hexadec-9-enoyl-[acyl-carrier protein] (n-C16:1) + 1-hexadec-9-enoyl-sn-glycerol 3-phosphate -> acyl carrier protein + 1,2-dihexadec-9-enoyl-sn-glycerol 3-phosphate in the cytosol. 1-hexadec-7-enoyl-sn-glycerol 3-phosphate O-acyltransferase (n-C16:1) (EC 2.3.1.51), encoded by g.25726.CDS.1929 or g.25726.CDS.660 or g.25726.CDS.1112.
- proton + CTP + 1,2-dihexadec-9-enoyl-sn-glycerol 3-phosphate -> Diphosphate + CDP-1,2-dihexadec-9-enoylglycerol in the cytosol. CDP-diacylglycerol synthetase (n-C16:1) (EC 2.7.7.41), encoded by g.25726.CDS.1417.
- 1-octadec-11-enoyl-sn-glycerol 3-phosphate + cis-octadec-11-enoyl-[acyl-carrier protein] (n-C18:1) -> acyl carrier protein + 1,2-dioctadec-11-enoyl-sn-glycerol 3-phosphate in the cytosol. 1-octadec-7-enoyl-sn-glycerol 3-phosphate O-acyltransferase (n-C18:1) (EC 2.3.1.51), encoded by g.25726.CDS.1112 or g.25726.CDS.660 or g.25726.CDS.1929.
- proton + CTP + 1,2-dioctadec-11-enoyl-sn-glycerol 3-phosphate -> Diphosphate + CDP-1,2-dioctadec-11-enoylglycerol in the cytosol. CDP-diacylglycerol synthetase (n-C18:1) (EC 2.7.7.41), encoded by g.25726.CDS.1417.
- L-serine + CDP-1,2-dioctadec-11-enoylglycerol -> proton + CMP + phosphatidylserine (dioctadec-11-enoyl, n-C18:1) in the cytosol. Phosphatidylserine syntase (n-C18:1) (EC 2.7.8.8), no gene assigned.
- proton + phosphatidylserine (dioctadec-11-enoyl, n-C18:1) -> carbon dioxide + phosphatidylethanolamine (dioctadec-11-enoyl, n-C18:1) in the cytosol. Phosphatidylserine decarboxylase (n-C18:1) (EC 4.1.1.65), no gene assigned.
- Water + S-Adenosyl-L-homocysteine -> Adenine + S-Ribosyl-L-homocysteine in the cytosol. S-adenosylhomocysteine nucleosidase (EC 3.2.2.9), no gene assigned.
- Water + sn-Glycero-3-phosphocholine -> proton + Choline + Glycerol 3-phosphate in the cytosol. Glycerophosphodiester phosphodiesterase (Glycerophosphocholine) (EC 3.1.4.46), encoded by g.25726.CDS.2934 or g.25726.CDS.1133 or g.25726.CDS.986 or g.25726.CDS.112.
- Water + 1-acyl-sn-glycerol 3-phosphate(2-) -> proton + laurate + Glycerol 3-phosphate in the cytosol. Lysophospholipase L1 (2-acylglycerophosphotidate, n-C12:0) (EC 3.1.1.5), encoded by g.25726.CDS.2264 or g.25726.CDS.2551.
- Water + 1-tetradec-7-enoyl-sn-glycerol 3-phosphate -> proton + Glycerol 3-phosphate + tetradecenoate (n-C14:1) in the cytosol. Lysophospholipase L1 (2-acylglycerophosphotidate, n-C14:1) (EC 3.1.1.5), encoded by g.25726.CDS.2264 or g.25726.CDS.2551.
- Water + 1-hexadecanoyl-sn-glycerol 3-phosphate -> proton + Hexadecanoate (n-C16:0) + Glycerol 3-phosphate in the cytosol. Lysophospholipase L1 (2-acylglycerophosphotidate, n-C16:0) (EC 3.1.1.5), encoded by g.25726.CDS.2264 or g.25726.CDS.2551.
- Water + 1-hexadec-9-enoyl-sn-glycerol 3-phosphate -> proton + Hexadecenoate (n-C16:1) + Glycerol 3-phosphate in the cytosol. Lysophospholipase L1 (2-acylglycerophosphotidate, n-C16:1) (EC 3.1.1.5), encoded by g.25726.CDS.2551 or g.25726.CDS.2264.
- Water + 1-octadec-11-enoyl-sn-glycerol 3-phosphate -> proton + octadecenoate (n-C18:1) + Glycerol 3-phosphate in the cytosol. Lysophospholipase L1 (2-acylglycerophosphotidate, n-C18:1) (EC 3.1.1.5), encoded by g.25726.CDS.2264 or g.25726.CDS.2551.
- Water + 1-Acyl-sn-glycero-3-phosphoethanolamine (n-C12:0) -> proton + laurate + sn-Glycero-3-phosphoethanolamine in the cytosol. Lysophospholipase L1 (2-acylglycerophosphoethanolamine, n-C12:0) (EC 3.1.1.5), encoded by g.25726.CDS.2551 or g.25726.CDS.2264.
- Water + sn-Glycero-3-phosphoethanolamine -> proton + etha + Glycerol 3-phosphate in the cytosol. Glycerophosphodiester phosphodiesterase (Glycerophosphoethanolamine) (EC 3.1.4.46), encoded by g.25726.CDS.1133 or g.25726.CDS.2934 or g.25726.CDS.112 or g.25726.CDS.986.
- Water + 1-Acyl-sn-glycero-3-phosphoethanolamine (n-C14:0) -> proton + tetradecanoate (n-C14:0) + sn-Glycero-3-phosphoethanolamine in the cytosol. Lysophospholipase L1 (2-acylglycerophosphoethanolamine, n-C14:0) (EC 3.1.1.5), encoded by g.25726.CDS.2264 or g.25726.CDS.2551.
- Water + 1-Acyl-sn-glycero-3-phosphoethanolamine (n-C14:1) -> proton + sn-Glycero-3-phosphoethanolamine + tetradecenoate (n-C14:1) in the cytosol. Lysophospholipase L1 (2-acylglycerophosphoethanolamine, n-C14:1) (EC 3.1.1.5), encoded by g.25726.CDS.2264 or g.25726.CDS.2551.
- Water + 1-Acyl-sn-glycero-3-phosphoethanolamine (n-C16:0) -> proton + Hexadecanoate (n-C16:0) + sn-Glycero-3-phosphoethanolamine in the cytosol. Lysophospholipase L1 (2-acylglycerophosphoethanolamine, n-C16:0) (EC 3.1.1.5), encoded by g.25726.CDS.2264 or g.25726.CDS.2551.
- Water + 1-Acyl-sn-glycero-3-phosphoethanolamine (n-C16:1) -> proton + Hexadecenoate (n-C16:1) + sn-Glycero-3-phosphoethanolamine in the cytosol. Lysophospholipase L1 (2-acylglycerophosphoethanolamine, n-C16:1) (EC 3.1.1.5), encoded by g.25726.CDS.2264 or g.25726.CDS.2551.
- Water + 1-Acyl-sn-glycero-3-phosphoethanolamine (n-C18:0) -> proton + octadecanoate (n-C18:0) + sn-Glycero-3-phosphoethanolamine in the cytosol. Lysophospholipase L1 (2-acylglycerophosphoethanolamine, n-C18:0) (EC 3.1.1.5), encoded by g.25726.CDS.2264 or g.25726.CDS.2551.
- Water + 1-Acyl-sn-glycero-3-phosphoethanolamine (n-C18:1) -> proton + octadecenoate (n-C18:1) + sn-Glycero-3-phosphoethanolamine in the cytosol. Lysophospholipase L1 (2-acylglycerophosphoethanolamine, n-C18:1) (EC 3.1.1.5), encoded by g.25726.CDS.2264 or g.25726.CDS.2551.
- Water + 1-Acyl-sn-glycero-3-phosphoglycerol (n-C12:0) -> proton + laurate + Glycerophosphoglycerol in the cytosol. Lysophospholipase L1 (2-acylglycerophosphoglycerol, n-C12:0) (EC 3.1.1.5), encoded by g.25726.CDS.2551 or g.25726.CDS.2264.
- Water + Glycerophosphoglycerol -> proton + Glycerol + Glycerol 3-phosphate in the cytosol. Glycerophosphodiester phosphodiesterase (Glycerophosphoglycerol) (EC 3.1.4.46), encoded by g.25726.CDS.1133 or g.25726.CDS.2934 or g.25726.CDS.986 or g.25726.CDS.112.
- Water + 1-Acyl-sn-glycero-3-phosphoglycerol (n-C14:0) -> proton + tetradecanoate (n-C14:0) + Glycerophosphoglycerol in the cytosol. Lysophospholipase L1 (2-acylglycerophosphoglycerol, n-C14:0) (EC 3.1.1.5), encoded by g.25726.CDS.2264 or g.25726.CDS.2551.
- Water + 1-Acyl-sn-glycero-3-phosphoglycerol (n-C14:1) -> proton + Glycerophosphoglycerol + tetradecenoate (n-C14:1) in the cytosol. Lysophospholipase L1 (2-acylglycerophosphoglycerol, n-C14:1) (EC 3.1.1.5), encoded by g.25726.CDS.2264 or g.25726.CDS.2551.
- Water + 1-Acyl-sn-glycero-3-phosphoglycerol (n-C16:0) -> proton + Hexadecanoate (n-C16:0) + Glycerophosphoglycerol in the cytosol. Lysophospholipase L1 (2-acylglycerophosphoglycerol, n-C16:0) (EC 3.1.1.5), encoded by g.25726.CDS.2551 or g.25726.CDS.2264.
- Water + 1-Acyl-sn-glycero-3-phosphoglycerol (n-C16:1) -> proton + Hexadecenoate (n-C16:1) + Glycerophosphoglycerol in the cytosol. Lysophospholipase L1 (2-acylglycerophosphoglycerol, n-C16:1) (EC 3.1.1.5), encoded by g.25726.CDS.2551 or g.25726.CDS.2264.
- Water + 1-Acyl-sn-glycero-3-phosphoglycerol (n-C18:0) -> proton + octadecanoate (n-C18:0) + Glycerophosphoglycerol in the cytosol. Lysophospholipase L1 (2-acylglycerophosphoglycerol, n-C18:0) (EC 3.1.1.5), encoded by g.25726.CDS.2551 or g.25726.CDS.2264.
- Water + 1-Acyl-sn-glycero-3-phosphoglycerol (n-C18:1) -> proton + octadecenoate (n-C18:1) + Glycerophosphoglycerol in the cytosol. Lysophospholipase L1 (2-acylglycerophosphoglycerol, n-C18:1) (EC 3.1.1.5), encoded by g.25726.CDS.2551 or g.25726.CDS.2264.
- Water + 2-dodecanoyl-sn-glycerol 3-phosphate -> 2 proton + laurate + Glycerol 3-phosphate in the cytosol. Lysophospholipase L2 (2-acylglycerophosphotidate, n-C12:0) (EC 3.1.1.5), encoded by g.25726.CDS.2551 or g.25726.CDS.2264.
- Water + 2-tetradecanoyl-sn-glycerol 3-phosphate -> 2 proton + tetradecanoate (n-C14:0) + Glycerol 3-phosphate in the cytosol. Lysophospholipase L2 (2-acylglycerophosphotidate, n-C14:0) (EC 3.1.1.5), encoded by g.25726.CDS.2264 or g.25726.CDS.2551.
- Water + 2-tetradec-7-enoyl-sn-glycerol 3-phosphate -> 2 proton + Glycerol 3-phosphate + tetradecenoate (n-C14:1) in the cytosol. Lysophospholipase L2 (2-acylglycerophosphotidate, n-C14:1) (EC 3.1.1.5), encoded by g.25726.CDS.2264 or g.25726.CDS.2551.
- Water + 2-hexadecanoyl-sn-glycerol 3-phosphate -> 2 proton + Hexadecanoate (n-C16:0) + Glycerol 3-phosphate in the cytosol. Lysophospholipase L2 (2-acylglycerophosphotidate, n-C16:0) (EC 3.1.1.5), encoded by g.25726.CDS.2264 or g.25726.CDS.2551.
- Water + 2-hexadec-9-enoyl-sn-glycerol 3-phosphate -> 2 proton + Hexadecenoate (n-C16:1) + Glycerol 3-phosphate in the cytosol. Lysophospholipase L2 (2-acylglycerophosphotidate, n-C16:1) (EC 3.1.1.5), encoded by g.25726.CDS.2264 or g.25726.CDS.2551.
- Water + 2-octadecanoyl-sn-glycerol 3-phosphate -> 2 proton + octadecanoate (n-C18:0) + Glycerol 3-phosphate in the cytosol. Lysophospholipase L2 (2-acylglycerophosphotidate, n-C18:0) (EC 3.1.1.5), encoded by g.25726.CDS.2551 or g.25726.CDS.2264.
- Water + 2-octadec-11-enoyl-sn-glycerol 3-phosphate -> 2 proton + octadecenoate (n-C18:1) + Glycerol 3-phosphate in the cytosol. Lysophospholipase L2 (2-acylglycerophosphotidate, n-C18:1) (EC 3.1.1.5), encoded by g.25726.CDS.2264 or g.25726.CDS.2551.
- Water + 2-Acyl-sn-glycero-3-phosphoethanolamine (n-C12:0) -> proton + laurate + sn-Glycero-3-phosphoethanolamine in the cytosol. Lysophospholipase L2 (2-acylglycerophosphoethanolamine, n-C12:0) (EC 3.1.1.5), encoded by g.25726.CDS.2551 or g.25726.CDS.2264.
- Water + 2-Acyl-sn-glycero-3-phosphoethanolamine (n-C14:0) -> proton + tetradecanoate (n-C14:0) + sn-Glycero-3-phosphoethanolamine in the cytosol. Lysophospholipase L2 (2-acylglycerophosphoethanolamine, n-C14:0) (EC 3.1.1.5), encoded by g.25726.CDS.2264 or g.25726.CDS.2551.
- Water + 2-Acyl-sn-glycero-3-phosphoethanolamine (n-C14:1) -> proton + sn-Glycero-3-phosphoethanolamine + tetradecenoate (n-C14:1) in the cytosol. Lysophospholipase L2 (2-acylglycerophosphoethanolamine, n-C14:1) (EC 3.1.1.5), encoded by g.25726.CDS.2551 or g.25726.CDS.2264.
- Water + 2-Acyl-sn-glycero-3-phosphoethanolamine (n-C16:0) -> proton + Hexadecanoate (n-C16:0) + sn-Glycero-3-phosphoethanolamine in the cytosol. Lysophospholipase L2 (2-acylglycerophosphoethanolamine, n-C16:0) (EC 3.1.1.5), encoded by g.25726.CDS.2264 or g.25726.CDS.2551.
- Water + 2-Acyl-sn-glycero-3-phosphoethanolamine (n-C16:1) -> proton + Hexadecenoate (n-C16:1) + sn-Glycero-3-phosphoethanolamine in the cytosol. Lysophospholipase L2 (2-acylglycerophosphoethanolamine, n-C16:1) (EC 3.1.1.5), encoded by g.25726.CDS.2264 or g.25726.CDS.2551.
- Water + 2-Acyl-sn-glycero-3-phosphoethanolamine (n-C18:0) -> proton + octadecanoate (n-C18:0) + sn-Glycero-3-phosphoethanolamine in the cytosol. Lysophospholipase L2 (2-acylglycerophosphoethanolamine, n-C18:0) (EC 3.1.1.5), encoded by g.25726.CDS.2551 or g.25726.CDS.2264.
- Water + 2-Acyl-sn-glycero-3-phosphoethanolamine (n-C18:1) -> proton + octadecenoate (n-C18:1) + sn-Glycero-3-phosphoethanolamine in the cytosol. Lysophospholipase L2 (2-acylglycerophosphoethanolamine, n-C18:1) (EC 3.1.1.5), encoded by g.25726.CDS.2264 or g.25726.CDS.2551.
- Water + 2-Acyl-sn-glycero-3-phosphoglycerol (n-C12:0) -> proton + laurate + Glycerophosphoglycerol in the cytosol. Lysophospholipase L2 (2-acylglycerophosphoglycerol, n-C12:0) (EC 3.1.1.5), encoded by g.25726.CDS.2264 or g.25726.CDS.2551.
- Water + 2-Acyl-sn-glycero-3-phosphoglycerol (n-C14:0) -> proton + tetradecanoate (n-C14:0) + Glycerophosphoglycerol in the cytosol. Lysophospholipase L2 (2-acylglycerophosphoglycerol, n-C14:0) (EC 3.1.1.5), encoded by g.25726.CDS.2264 or g.25726.CDS.2551.
- Water + 2-Acyl-sn-glycero-3-phosphoglycerol (n-C14:1) -> proton + Glycerophosphoglycerol + tetradecenoate (n-C14:1) in the cytosol. Lysophospholipase L2 (2-acylglycerophosphoglycerol, n-C14:1) (EC 3.1.1.5), encoded by g.25726.CDS.2264 or g.25726.CDS.2551.
- Water + 2-Acyl-sn-glycero-3-phosphoglycerol (n-C16:0) -> proton + Hexadecanoate (n-C16:0) + Glycerophosphoglycerol in the cytosol. Lysophospholipase L2 (2-acylglycerophosphoglycerol, n-C16:0) (EC 3.1.1.5), encoded by g.25726.CDS.2551 or g.25726.CDS.2264.
- Water + 2-Acyl-sn-glycero-3-phosphoglycerol (n-C16:1) -> proton + Hexadecenoate (n-C16:1) + Glycerophosphoglycerol in the cytosol. Lysophospholipase L2 (2-acylglycerophosphoglycerol, n-C16:1) (EC 3.1.1.5), encoded by g.25726.CDS.2264 or g.25726.CDS.2551.
- Water + 2-Acyl-sn-glycero-3-phosphoglycerol (n-C18:0) -> proton + octadecanoate (n-C18:0) + Glycerophosphoglycerol in the cytosol. Lysophospholipase L2 (2-acylglycerophosphoglycerol, n-C18:0) (EC 3.1.1.5), encoded by g.25726.CDS.2264 or g.25726.CDS.2551.
- Water + 2-Acyl-sn-glycero-3-phosphoglycerol (n-C18:1) -> proton + octadecenoate (n-C18:1) + Glycerophosphoglycerol in the cytosol. Lysophospholipase L2 (2-acylglycerophosphoglycerol, n-C18:1) (EC 3.1.1.5), encoded by g.25726.CDS.2264 or g.25726.CDS.2551.
- proton + CTP + O-phosphonatoethanaminium(1-) -> Diphosphate + CDP-ethanolamine(1-) in the cytosol. phosphoethanolamine cytidyltransferase (EC 2.7.7.14), encoded by g.25726.CDS.117.